MetaCyc:TCA cycle II (plants and fungi) in an organism or community that the file does not name
Subsystem of Model Exported from COBRA Toolbox (emilpaulitz/PCM), a genome-scale metabolic model of an organism or community that the file does not name. It holds 5 reactions and 2 genes.

- NAD+ + Malate <=> NADH + Oxaloacetate + H+, proton in the chloroplast. (S)-malate:NAD+ oxidoreductase (EC 1.1.1.37), encoded by ATSus_1_3G43540.
- H2O, water + [FA0705] CoA 2:0 [Acetyl coenzyme A] + Oxaloacetate => CoA + H+, proton + Citrate in the chloroplast. acetyl-CoA:oxaloacetate C-acetyltransferase (thioester-hydrolysing) (EC 2.3.3.1, 2.3.3.3, 2.3.3.5, 2.3.3.16), no gene assigned.
- Citrate <=> H2O, water + cis-Aconitate in the chloroplast. citrate hydro-lyase (cis-aconitate-forming) (EC 4.2.1.3), encoded by ATSus_1_2G13760.
- Malate <=> H2O, water + Fumarate in the chloroplast. (S)-malate hydro-lyase (fumarate-forming) (EC 4.2.1.2), no gene assigned. Imported from aragem model, gpr from Uniprot
- NAD+ + CoA + alpha-Ketoglutarate, 2-Oxoglutarate => NADH + CO2, carbon dioxide + Succinyl-CoA in the chloroplast. 2-oxoglutarate:NAD+ 2-oxidoreductase (CoA-succinylating); (EC 1.2.1.105), no gene assigned. Evidence and GPR from Uniprot or BRENDA